Transport in Pseudomonas putida KT2440
Subsystem of CA1 (SystemsBioinformatics/pub-data), a genome-scale metabolic model of Pseudomonas putida KT2440. It holds 133 reactions and 140 genes.
The model file names no subsystems; reactions are grouped by the subsystem or pathway that their identifiers have in BiGG, VMH, KEGG or MetaCyc, so a group may be only a fragment of its pathway.

reaction | equation | compartment | EC | gene rule | PMID
R_2HXMPt6: 2  hydroxymethyl phenol transport inout via proton symport | H+ [extracellular space] + 2 Hydroxymethyl phenol [extracellular space] <-> H+ [cytosol] + 2 Hydroxymethyl phenol [cytosol] | several | - | - | -
R_2PGLYCt6: 2 Phosphoglycolate transport inout via proton symport | H+ [extracellular space] + 2-Phosphoglycolate [extracellular space] <-> H+ [cytosol] + 2-Phosphoglycolate [cytosol] | several | - | - | -
R_ACGApts: N-Acetyl-D-glucosamine transport via PEP:Pyr PTS | Phosphoenolpyruvate [cytosol] + N-Acetyl-D-glucosamine [extracellular space] -> Pyruvate [cytosol] + N-Acetyl-D-glucosamine 6-phosphate [cytosol] | several | - | PP_0948 or PP_5145 | -
R_ADNt2: Adenosine transport in via proton symport | H+ [extracellular space] + Adenosine [extracellular space] -> H+ [cytosol] + Adenosine [cytosol] | several | - | PP_3641 | -
R_ALAabc: L-alanine transport via ABC system | ATP [cytosol] + H2O [cytosol] + L-Alanine [extracellular space] -> ADP [cytosol] + Phosphate [cytosol] + H+ [cytosol] + L-Alanine [cytosol] | several | - | (PP_0618 and PP_2748) or (PP_0615 and PP_0618 and PP_0619 and PP_2767 and PP_2769) | -
R_ARBTpts: Arbutin transport via PEPPyr PTS | Phosphoenolpyruvate [cytosol] + Arbutin [extracellular space] -> Pyruvate [cytosol] + Arbutin 6-phosphate [cytosol] | several | - | PP_0948 | -
R_ASPabc: L-aspartate transport via ABC system | ATP [cytosol] + H2O [cytosol] + L-Aspartate [extracellular space] -> ADP [cytosol] + Phosphate [cytosol] + H+ [cytosol] + L-Aspartate [cytosol] | several | 3.6.3.21 | PP_5022 | -
R_ASPt2r: L aspartate reversible transport via proton symport | H+ [extracellular space] + L-Aspartate [extracellular space] <-> H+ [cytosol] + L-Aspartate [cytosol] | several | - | PP_0137 | -
R_BALAt2r: Beta Alanine transport in via proton symport | H+ [extracellular space] + Beta-Alanine [extracellular space] -> H+ [cytosol] + Beta-Alanine [cytosol] | several | - | PP_4407 | -
R_BUTSabc: Butanesulfonate transport via ABC system | ATP [cytosol] + H2O [cytosol] + Butanesulfonate [extracellular space] -> ADP [cytosol] + Phosphate [cytosol] + H+ [cytosol] + Butanesulfonate [cytosol] | several | - | PP_3635 and PP_3637 | -
R_CAt4: Calcium transport inout via proton antiporter | H+ [extracellular space] + Calcium [cytosol] <-> H+ [cytosol] + Calcium [extracellular space] | several | - | - | -
R_CD2abc1: Cadmium transport out via ABC system | ATP [cytosol] + H2O [cytosol] + Cadmium [cytosol] -> ADP [cytosol] + Phosphate [cytosol] + H+ [cytosol] + Cadmium [extracellular space] | several | 3.6.3.46 | PP_0041 | -
R_CD2t4: Cadminum transport out via antiport | H+ [extracellular space] + Potassium [extracellular space] + Cadmium [cytosol] -> H+ [cytosol] + Potassium [cytosol] + Cadmium [extracellular space] | several | - | PP_0026 | -
R_CELLBabc: Cellobiose transport via ATP transporter | ATP [cytosol] + H2O [cytosol] + Cellobiose [extracellular space] -> ADP [cytosol] + Phosphate [cytosol] + H+ [cytosol] + Cellobiose [cytosol] | several | - | PP_3078 or PP_4146 | -
R_COBALTt5: Cobalt (Co+2) transport via diffusion (extracellular to cytoplasm) | Co2+ [cytosol] <-> Co2+ [extracellular space] | several | - | PP_1843 | -
R_CRO4t3: Chromate transport out via proton antiport | H+ [extracellular space] + Chromate [cytosol] -> H+ [cytosol] + Chromate [extracellular space] | several | - | PP_2556 | -
R_CSNt2: Cytosine transport in via proton symport | H+ [extracellular space] + Cytosine [extracellular space] -> H+ [cytosol] + Cytosine [cytosol] | several | - | PP_3641 or PP_4921 | -
R_Cut1: Copper export via ATPase | ATP [cytosol] + H2O [cytosol] + Cu2+ [cytosol] -> ADP [cytosol] + Phosphate [cytosol] + H+ [cytosol] + Cu2+ [extracellular space] | several | 3.6.3.4 | PP_0586 | -
R_DACTt3: Diacetyl transport out via proton antiport | H+ [extracellular space] + Diacetyl [cytosol] -> H+ [cytosol] + Diacetyl [extracellular space] | several | - | - | -
R_DALAt2r: D-alanine transport via proton symport | H+ [extracellular space] + D-Alanine [extracellular space] <-> H+ [cytosol] + D-Alanine [cytosol] | several | - | PP_0496 or PP_4840 | -
R_DDCAt2pp: Dodecanoate transport via proton symport | H+ [periplasm] + Dodecanoate (n-C12:0) [periplasm] -> H+ [cytosol] + Dodecanoate (n-C12:0) [cytosol] | several | - | PP_3136 | -
R_DHAt: Dihydroxyacetone transport via facilitated diffusion | Dihydroxyacetone [extracellular space] <-> Dihydroxyacetone [cytosol] | several | - | - | -
R_DIPEPabc15: Dipeptide transport via ABC system  cgly | ATP [cytosol] + H2O [cytosol] + Cys-Gly [extracellular space] -> ADP [cytosol] + Phosphate [cytosol] + H+ [cytosol] + Cys-Gly [cytosol] | several | - | PP_3076 and PP_4148 | -
R_DSERt2: D-serine transport via proton symport | H+ [extracellular space] + D-Serine [extracellular space] <-> H+ [cytosol] + D-Serine [cytosol] | several | - | PP_4840 | -
R_ETHAt6: Ethanolamine transport inout via proton symport | H+ [extracellular space] + Ethanolamine [extracellular space] -> H+ [cytosol] + Ethanolamine [cytosol] | several | - | PP_0544 | -
R_ETHSabc: Ethanesulfonate transport via ABC system | ATP [cytosol] + H2O [cytosol] + Ethanesulfonate [extracellular space] -> ADP [cytosol] + Phosphate [cytosol] + H+ [cytosol] + Ethanesulfonate [cytosol] | several | - | PP_3635 and PP_3637 | -
R_FE2abc: Iron (II) transport via ABC system | ATP [cytosol] + H2O [cytosol] + Fe2+ [extracellular space] -> ADP [cytosol] + Phosphate [cytosol] + H+ [cytosol] + Fe2+ [cytosol] | several | - | (PP_2595 and PP_2596) or (PP_1078 and PP_4881 and PP_4882) | -
R_FE3abc: Iron (III) transport via ABC system | ATP [cytosol] + H2O [cytosol] + Fe3+ [extracellular space] -> ADP [cytosol] + Phosphate [cytosol] + H+ [cytosol] + Fe3+ [cytosol] | several | 3.6.3.30 | PP_2416 or PP_2417 or PP_4687 or PP_5669 or (PP_2416 and PP_2417) or (PP_2417 and PP_4687) or (PP_2417 and PP_5669) or (PP_2595 and PP_2596) | -
R_FE3t: Ferric iron uptake, plasma membrane | Fe3+ [extracellular space] -> Fe3+ [cytosol] | several | - | PP_0180 | -
R_FEDCabc: Iron  III  dicitrate transport via ABC system | ATP [cytosol] + H2O [cytosol] + Fe3+ [extracellular space] + 2 Citrate [extracellular space] -> ADP [cytosol] + Phosphate [cytosol] + H+ [cytosol] + 2 Citrate [cytosol] + Fe3+ [cytosol] | several | - | PP_4171 | -
R_FRUpts: D-fructose transport via PEP:Pyr PTS | Phosphoenolpyruvate [cytosol] + D-Fructose [extracellular space] -> Pyruvate [cytosol] + D-Fructose 1-phosphate [cytosol] | several | - | PP_0948 or PP_5145 or (PP_0793 and PP_0795) or (PP_0948 and PP_0950) | -
R_FUMt2r: Fumarate reversible transport via symport | H+ [extracellular space] + Fumarate [extracellular space] <-> H+ [cytosol] + Fumarate [cytosol] | several | - | PP_2056 | -
R_GALCTNt2r: D-galactonate transport via proton symport, reversible | H+ [extracellular space] + D-Galactonate [extracellular space] <-> H+ [cytosol] + D-Galactonate [cytosol] | several | - | PP_1710 or PP_2040 | -
R_GALCTRt2: Galactarate transport in via proton symport | H+ [extracellular space] + D Galactarate [extracellular space] -> H+ [cytosol] + D Galactarate [cytosol] | several | - | PP_3600 | -
R_GALTpts: Galactitol transport via PEP:Pyr PTS | Phosphoenolpyruvate [cytosol] + Galactitol [extracellular space] -> Pyruvate [cytosol] + Galactitol 1-phosphate [cytosol] | several | - | PP_5145 | -
R_GALURt2r: D-galacturonate transport via proton symport, reversible | H+ [extracellular space] + D-Galacturonate [extracellular space] <-> H+ [cytosol] + D-Galacturonate [cytosol] | several | - | PP_2040 or PP_2604 | -
R_GAMpts: D-glucosamine transport via PEP:Pyr PTS | Phosphoenolpyruvate [cytosol] + D-Glucosamine [extracellular space] -> Pyruvate [cytosol] + D-Glucosamine 6-phosphate [cytosol] | several | - | PP_0948 or PP_5145 | -
R_GLCabc: D-glucose transport via ABC system | ATP [cytosol] + H2O [cytosol] + D-Glucose [extracellular space] -> ADP [cytosol] + Phosphate [cytosol] + D-Glucose [cytosol] + H+ [cytosol] | several | 3.6.3.17 | PP_2260 and PP_2263 | -
R_GLCpts: D-glucose transport via PEP:Pyr PTS | D-Glucose [extracellular space] + Phosphoenolpyruvate [cytosol] -> Pyruvate [cytosol] + D-Glucose 6-phosphate [cytosol] | several | - | PP_0948 or PP_5145 | -
R_GLCURt2r: D-glucuronate transport via proton symport, reversible | H+ [extracellular space] + D-Glucuronate [extracellular space] <-> H+ [cytosol] + D-Glucuronate [cytosol] | several | - | PP_2040 or PP_2604 | -
R_GLNabc: L-glutamine transport via ABC system | ATP [cytosol] + H2O [cytosol] + L-Glutamine [extracellular space] -> ADP [cytosol] + Phosphate [cytosol] + H+ [cytosol] + L-Glutamine [cytosol] | several | 3.6.3.21 | PP_4748 or (PP_4427 and PP_4751) or (PP_4749 and PP_5022) or (PP_4751 and PP_5023) | -
R_GLUabc: L-glutamate transport via ABC system | ATP [cytosol] + H2O [cytosol] + L-Glutamate [extracellular space] -> ADP [cytosol] + L-Glutamate [cytosol] + Phosphate [cytosol] + H+ [cytosol] | several | 3.6.3.21 | PP_5022 or (PP_4751 and PP_5023) | -
R_GLUt2r: L glutamate transport via proton symport  reversible | H+ [extracellular space] + L-Glutamate [extracellular space] <-> L-Glutamate [cytosol] + H+ [cytosol] | several | - | PP_0137 | -
R_GLUt4: Na+/glutamate symport | Sodium [extracellular space] + L-Glutamate [extracellular space] -> L-Glutamate [cytosol] + Sodium [cytosol] | several | - | PP_5131 | -
R_GLYabcpp: Glycine transport via ABC system | ATP [cytosol] + H2O [cytosol] + Glycine [periplasm] -> ADP [cytosol] + Phosphate [cytosol] + H+ [cytosol] + Glycine [cytosol] | several | - | (PP_0616 and PP_0618 and PP_3486) or (PP_1297 and PP_1298 and PP_1299 and PP_1300) | -
R_GLYBabc: Glycine betaine transport via ABC system | ATP [cytosol] + H2O [cytosol] + Glycine betaine [extracellular space] -> ADP [cytosol] + Phosphate [cytosol] + H+ [cytosol] + Glycine betaine [cytosol] | several | - | PP_0958 and PP_1741 and PP_3559 | -
R_GLYBt2r: Glycine betaine transport via proton symport, reversible | H+ [extracellular space] + Glycine betaine [extracellular space] <-> H+ [cytosol] + Glycine betaine [cytosol] | several | - | PP_3628 or PP_5374 | -
R_GLYC3Pabc: Sn-Glycerol 3-phosphate transport via ABC system | ATP [cytosol] + H2O [cytosol] + Glycerol 3-phosphate [extracellular space] -> ADP [cytosol] + Phosphate [cytosol] + H+ [cytosol] + Glycerol 3-phosphate [cytosol] | several | 3.6.3.20 | PP_2261 | -
R_GLYC3Pt6: Glycerol-3-phosphate : phosphate antiporter | Phosphate [cytosol] + Glycerol 3-phosphate [extracellular space] -> Phosphate [extracellular space] + Glycerol 3-phosphate [cytosol] | several | - | PP_2548 | -
R_HDCAt2: Hexadecanoate transport via proton symport | H+ [extracellular space] + Hexadecanoate (n-C16:0) [extracellular space] -> H+ [cytosol] + Hexadecanoate (n-C16:0) [cytosol] | several | - | PP_1689 | -
R_HDCAt2pp: Hexadecanoate transport via proton symport | H+ [periplasm] + Hexadecanoate (n-C16:0) [periplasm] -> H+ [cytosol] + Hexadecanoate (n-C16:0) [cytosol] | several | - | PP_1689 or PP_1903 | -
R_HEXSabc: Hexanesulfonate transport via ABC system | ATP [cytosol] + H2O [cytosol] + Hexanesulfonate [extracellular space] -> ADP [cytosol] + Phosphate [cytosol] + H+ [cytosol] + Hexanesulfonate [cytosol] | several | - | PP_3635 and PP_3637 | -
R_HGt: Mercury transport | Hg2+ [extracellular space] <-> Hg2+ [cytosol] | several | - | PP_0588 | -
R_HISabc: L-histidine transport via ABC system | ATP [cytosol] + H2O [cytosol] + L-Histidine [extracellular space] -> ADP [cytosol] + Phosphate [cytosol] + H+ [cytosol] + L-Histidine [cytosol] | several | 3.6.3.21 | PP_4425 | -
R_HISt2r: L histidine reversible transport via proton symport | H+ [extracellular space] + L-Histidine [extracellular space] <-> H+ [cytosol] + L-Histidine [cytosol] | several | - | PP_0660 or PP_0927 or PP_3727 | -
R_HPACt2r: Ydroxyphenylacetate transport in via proton symporter | H+ [extracellular space] + 4-Hydroxyphenylacetate [extracellular space] <-> H+ [cytosol] + 4-Hydroxyphenylacetate [cytosol] | several | - | PP_3176 | -
R_HQNt6: Hydroquinone transport inout via proton symport | H+ [extracellular space] + Hydroquinone [extracellular space] <-> H+ [cytosol] + Hydroquinone [cytosol] | several | - | - | -
R_ILEabc: L-isoleucine transport via ABC system | ATP [cytosol] + H2O [cytosol] + L-Isoleucine [extracellular space] -> ADP [cytosol] + Phosphate [cytosol] + H+ [cytosol] + L-Isoleucine [cytosol] | several | - | (PP_0618 and PP_2748) or (PP_0615 and PP_0618 and PP_0619 and PP_2767 and PP_2769) | -
R_ILEt2r: L isoleucine reversible transport via proton symport | H+ [extracellular space] + L-Isoleucine [extracellular space] <-> H+ [cytosol] + L-Isoleucine [cytosol] | several | - | PP_2385 or PP_4184 | -
R_INSt2: Inosine transport in via proton symport | H+ [extracellular space] + Inosine [extracellular space] -> H+ [cytosol] + Inosine [cytosol] | several | - | PP_3641 | -
R_INSTabc: Inositol transport in via ABC transport | ATP [cytosol] + H2O [cytosol] + Myo-Inositol [extracellular space] -> ADP [cytosol] + Phosphate [cytosol] + H+ [cytosol] + Myo-Inositol [cytosol] | several | - | PP_2261 | -
R_INSTt2: Inositol transport in via proton symport | H+ [extracellular space] + Myo-Inositol [extracellular space] <-> H+ [cytosol] + Myo-Inositol [cytosol] | several | - | - | -
R_ISTNTabc: Isethionate transport via ABC system | ATP [cytosol] + H2O [cytosol] + Isethionate [extracellular space] -> ADP [cytosol] + Phosphate [cytosol] + H+ [cytosol] + Isethionate [cytosol] | several | - | PP_3635 and PP_3637 | -
R_Kabc: Potassium ABC transporter | ATP [cytosol] + H2O [cytosol] + Potassium [extracellular space] -> ADP [cytosol] + Phosphate [cytosol] + H+ [cytosol] + Potassium [cytosol] | several | 3.6.3.12 | PP_4160 or (PP_4160 and PP_4161) | -
R_Kt1: Potassium transport via uniport (facilitated diffusion) | Potassium [extracellular space] -> Potassium [cytosol] | several | - | PP_4304 | -
R_LCYSTabc: Cysteate transport via ABC system | ATP [cytosol] + H2O [cytosol] + L-Cysteate [extracellular space] -> ADP [cytosol] + Phosphate [cytosol] + H+ [cytosol] + L-Cysteate [cytosol] | several | - | PP_3635 and PP_3637 | -
R_LEUabc: L-leucine transport via ABC system | ATP [cytosol] + H2O [cytosol] + L-Leucine [extracellular space] -> ADP [cytosol] + Phosphate [cytosol] + H+ [cytosol] + L-Leucine [cytosol] | several | - | (PP_0618 and PP_2748) or (PP_0615 and PP_0618 and PP_0619 and PP_2767 and PP_2769) | -
R_LEUt2r: L leucine reversible transport via proton symport | H+ [extracellular space] + L-Leucine [extracellular space] <-> H+ [cytosol] + L-Leucine [cytosol] | several | - | PP_2385 or PP_4184 | -
R_LEUt4rpp: L-leucine transport in via sodium symport | Sodium [periplasm] + L-Leucine [periplasm] <-> Sodium [cytosol] + L-Leucine [cytosol] | several | - | PP_4184 | -
R_L_LACt3: L LACt3 | H+ [extracellular space] + L-Lactate [cytosol] -> H+ [cytosol] + L-Lactate [extracellular space] | several | - | PP_2367 | -
R_LYSt3r: L lysine transport out via proton antiport reversible | H+ [extracellular space] + L-Lysine [cytosol] -> H+ [cytosol] + L-Lysine [extracellular space] | several | - | PP_3652 | -
R_MALt2r: L malate reversible transport via proton symport | H+ [extracellular space] + L-Malate [extracellular space] <-> H+ [cytosol] + L-Malate [cytosol] | several | - | PP_2056 | -
R_MALTabc: Maltose transport via ABC system | ATP [cytosol] + H2O [cytosol] + Maltose [extracellular space] -> ADP [cytosol] + Phosphate [cytosol] + H+ [cytosol] + Maltose [cytosol] | several | 3.6.3.19 | PP_2261 or PP_2262 or (PP_2260 and PP_2263) | -
R_MALTHPabc: MALTHPabc | ATP [cytosol] + H2O [cytosol] + Maltoheptaose [extracellular space] -> ADP [cytosol] + Phosphate [cytosol] + H+ [cytosol] + Maltoheptaose [cytosol] | several | - | PP_2260 and PP_2263 | -
R_MALTpts: Maltose transport via PEP:Pyr PTS | Phosphoenolpyruvate [cytosol] + Maltose [extracellular space] -> Pyruvate [cytosol] + Maltose 6'-phosphate [cytosol] | several | - | PP_0948 or PP_5145 | -
R_MANBabc: Mannobiose transport via ABC transporter | ATP [cytosol] + H2O [cytosol] + Mannobiose (beta-1,4) [extracellular space] -> ADP [cytosol] + Phosphate [cytosol] + H+ [cytosol] + Mannobiose (beta-1,4) [cytosol] | several | - | PP_4146 or PP_4147 | -
R_MANpts: D-mannose transport via PEP:Pyr PTS | Phosphoenolpyruvate [cytosol] + D-Mannose [extracellular space] -> Pyruvate [cytosol] + D-Mannose 6-phosphate [cytosol] | several | - | PP_0948 or PP_5145 | -
R_MANTRabc: Mannotriose transport via ABC transporter | ATP [cytosol] + H2O [cytosol] + Mannotriose (beta-1,4) [extracellular space] -> ADP [cytosol] + Phosphate [cytosol] + H+ [cytosol] + Mannotriose (beta-1,4) [cytosol] | several | - | PP_4146 | -
R_METabc: L-methionine transport via ABC system | ATP [cytosol] + H2O [cytosol] + L-Methionine [extracellular space] -> ADP [cytosol] + Phosphate [cytosol] + H+ [cytosol] + L-Methionine [cytosol] | several | - | PP_3735 or (PP_0112 and PP_0114) or (PP_0112 and PP_0113 and PP_0114) | -
R_METSabc: L methionine S oxide transport via ABC system | ATP [cytosol] + H2O [cytosol] + L Methionine S oxide [extracellular space] -> ADP [cytosol] + Phosphate [cytosol] + H+ [cytosol] + L Methionine S oxide [cytosol] | several | - | PP_3735 or (PP_0112 and PP_0113 and PP_0114) | -
R_METSRabc: L methionine R oxide transport via ABC system | ATP [cytosol] + H2O [cytosol] + L methionine R oxide [extracellular space] -> ADP [cytosol] + Phosphate [cytosol] + H+ [cytosol] + L methionine R oxide [cytosol] | several | - | PP_3735 or (PP_0112 and PP_0113 and PP_0114) | -
R_MGt5: Magnesium transport in/out via permease (no H+) | Magnesium [cytosol] <-> Magnesium [extracellular space] | several | - | PP_1843 or PP_2085 or PP_4471 | -
R_MNabc: Manganese transport via ABC system | ATP [cytosol] + H2O [cytosol] + Mn2+ [extracellular space] -> ADP [cytosol] + Phosphate [cytosol] + H+ [cytosol] + Mn2+ [cytosol] | several | 3.6.3.35 | PP_2936 or PP_3087 | -
R_MNLpts: Mannitol transport via PEP:Pyr PTS | Phosphoenolpyruvate [cytosol] + D-Mannitol [extracellular space] -> Pyruvate [cytosol] + D-Mannitol 1-phosphate [cytosol] | several | - | PP_0948 or PP_5145 | -
R_MOBDabc: Molybdate transport via ABC system | ATP [cytosol] + H2O [cytosol] + Molybdate [extracellular space] -> ADP [cytosol] + Phosphate [cytosol] + H+ [cytosol] + Molybdate [cytosol] | several | 3.6.3.29 | PP_0241 or PP_3829 or (PP_3828 and PP_3829) | -
R_MSO3abc: Methanesulfonate transport via ABC system | ATP [cytosol] + H2O [cytosol] + Methanesulfonate [extracellular space] -> ADP [cytosol] + Phosphate [cytosol] + H+ [cytosol] + Methanesulfonate [cytosol] | several | - | PP_3635 and PP_3637 | -
R_NAt3_2: Sodium proton antiporter (H:NA is 2) | 2 H+ [extracellular space] + Sodium [cytosol] -> 2 H+ [cytosol] + Sodium [extracellular space] | several | - | PP_3556 or PP_3958 | -
R_NIabc: Nickel transport via ABC system | ATP [cytosol] + H2O [cytosol] + Nickel [extracellular space] -> ADP [cytosol] + Phosphate [cytosol] + H+ [cytosol] + Nickel [cytosol] | several | 3.6.3.24 | PP_0220 or PP_3221 or PP_4102 | -
R_NO3t2: Nitrate transport in via proton symport | H+ [extracellular space] + Nitrate [extracellular space] -> H+ [cytosol] + Nitrate [cytosol] | several | - | PP_2092 | -
R_OAO5t3pp: O-antigen unit (O5) translocase | H+ [periplasm] + Undecaprenyl diphosphate galactose-rhamnose-mannose-abequose-acetyl [cytosol] -> H+ [cytosol] + Undecaprenyl diphosphate galactose-rhamnose-mannose-abequose-acetyl [periplasm] | several | - | - | -
R_OAO5t3ex: O-antigen unit (O5) translocase | Undecaprenyl diphosphate galactose-rhamnose-mannose-abequose-acetyl [periplasm] -> Undecaprenyl diphosphate galactose-rhamnose-mannose-abequose-acetyl [extracellular space] | several | - | - | -
R_OCDCAt2: Octadecanoate transport via proton symport | H+ [extracellular space] + Octadecanoate (n-C18:0) [extracellular space] -> H+ [cytosol] + Octadecanoate (n-C18:0) [cytosol] | several | - | PP_1689 | -
R_OCDCAt2pp: Octadecanoate transport via proton symport | H+ [periplasm] + Octadecanoate (n-C18:0) [periplasm] -> H+ [cytosol] + Octadecanoate (n-C18:0) [cytosol] | several | - | PP_2163 | -
R_OCDCEAt2pp: Octadecenoate transport via proton symport | H+ [periplasm] + Octadecenoate (n-C18:1) [periplasm] -> H+ [cytosol] + Octadecenoate (n-C18:1) [cytosol] | several | - | PP_2163 | -
R_PDIMAT: Pdima translocase | Phthiocerol dimycocerosate A (Mtb) [cytosol] -> Phthiocerol dimycocerosate A (Mtb) [extracellular space] | several | - | - | -
R_PHEt2r: L phenylalanine reversible transport via proton symport | H+ [extracellular space] + L-Phenylalanine [extracellular space] <-> H+ [cytosol] + L-Phenylalanine [cytosol] | several | - | PP_0927 | -
R_PIabc: Phosphate transport via ABC system | ATP [cytosol] + H2O [cytosol] + Phosphate [extracellular space] -> ADP [cytosol] + 2 Phosphate [cytosol] + H+ [cytosol] | several | 3.6.3.27 | PP_3818 | -
R_PIt7: Phosphate transport in/out via three Na+ symporter | 3 Sodium [extracellular space] + Phosphate [extracellular space] -> Phosphate [cytosol] + 3 Sodium [cytosol] | several | - | PP_0145 | -
R_PROabc: L-proline transport via ABC system | ATP [cytosol] + H2O [cytosol] + L-Proline [extracellular space] -> ADP [cytosol] + Phosphate [cytosol] + H+ [cytosol] + L-Proline [cytosol] | several | - | PP_3559 or (PP_0958 and PP_1741 and PP_3559) | -
R_PTRCabc: Putrescine transport via ABC system | ATP [cytosol] + H2O [cytosol] + Putrescine [extracellular space] -> ADP [cytosol] + Phosphate [cytosol] + H+ [cytosol] + Putrescine [cytosol] | several | 3.6.3.31 | PP_5137 or (PP_1722 and PP_5135) or (PP_5137 and PP_5181) or (PP_1482 and PP_1483 and PP_1484 and PP_1486) | -
R_AGMPTRCtpp: Agmatine/putrescine antiporter (periplasm) | Putrescine [cytosol] + Agmatine [periplasm] <-> Agmatine [cytosol] + Putrescine [periplasm] | several | - | PP_0927 | -
R_QUINtex | Quinate [extracellular space] <-> Quinate [periplasm] | several | - | PP_3570 | -
R_RMNabc: L-rhamnose transport (ATP-dependent) | ATP [cytosol] + H2O [cytosol] + L-Rhamnose [extracellular space] -> ADP [cytosol] + Phosphate [cytosol] + H+ [cytosol] + L-Rhamnose [cytosol] | several | - | PP_4149 | -
R_RNF: Ferredoxin:NAD oxidoreductase ( 2 protons traslocation) | 3 H+ [cytosol] + NAD+ [cytosol] + Ferredoxin (reduced form 4:2) [cytosol] -> NADH [cytosol] + 2 H+ [extracellular space] + Ferredoxin (oxidized form 4:2) [cytosol] | several | - | PP_1094 and PP_1095 and PP_1096 | -
R_SALCpts: Salicin transport via PEP:Pyr PTS | Phosphoenolpyruvate [cytosol] + Salicin [extracellular space] -> Pyruvate [cytosol] + Salicin 6-phosphate [cytosol] | several | - | PP_0948 | -
R_SERabcpp: L-serine transport via ABC system (periplasm) | ATP [cytosol] + H2O [cytosol] + L-Serine [periplasm] -> ADP [cytosol] + Phosphate [cytosol] + H+ [cytosol] + L-Serine [cytosol] | several | - | PP_0616 and PP_0618 and PP_3486 | -
R_SKMt2: SKMt2 | H+ [extracellular space] + Shikimate [extracellular space] <-> H+ [cytosol] + Shikimate [cytosol] | several | - | PP_1458 | -
R_SO4t2: Sulfate transport in via proton symport | H+ [extracellular space] + Sulfate [extracellular space] -> H+ [cytosol] + Sulfate [cytosol] | several | - | PP_2979 or PP_4112 | -
R_SPMDabc: Spermidine transport via ABC system | ATP [cytosol] + H2O [cytosol] + Spermidine [extracellular space] -> ADP [cytosol] + Phosphate [cytosol] + H+ [cytosol] + Spermidine [cytosol] | several | 3.6.3.31 | PP_5137 or (PP_1722 and PP_5135) or (PP_1482 and PP_1483 and PP_1484 and PP_1486) | -
R_St: Sulfur diffusion | Sulfur [extracellular space] <-> Sulfur [cytosol] | several | - | none (spontaneous) | -
R_SUCpts: Sucrose transport via PEP:Pyr PTS | Phosphoenolpyruvate [cytosol] + Sucrose [extracellular space] -> Pyruvate [cytosol] + Sucrose 6-phosphate [cytosol] | several | - | PP_0948 or PP_5145 | -
R_SULAabc: Sulfoacetate transport via ABC system | ATP [cytosol] + H2O [cytosol] + Sulfoacetate [extracellular space] -> ADP [cytosol] + Phosphate [cytosol] + H+ [cytosol] + Sulfoacetate [cytosol] | several | - | PP_3635 and PP_3637 | -
R_SULabc: Sulfate transport via ABC system | ATP [cytosol] + H2O [cytosol] + Sulfate [extracellular space] -> ADP [cytosol] + Phosphate [cytosol] + H+ [cytosol] + Sulfate [cytosol] | several | 3.6.3.25 | PP_0241 or PP_1407 or PP_5137 or (PP_1723 and PP_5137) or (PP_0785 and PP_1723 and PP_4305 and PP_5137) | -
R_TAURabc: Taurine transport via ABC system | ATP [cytosol] + H2O [cytosol] + Taurine [extracellular space] -> ADP [cytosol] + Phosphate [cytosol] + H+ [cytosol] + Taurine [cytosol] | several | 3.6.3.36 | PP_0209 or (PP_3635 and PP_3637) | -
R_TREabc: Trehalose  transport via ABC system | ATP [cytosol] + H2O [cytosol] + Trehalose [extracellular space] -> ADP [cytosol] + Phosphate [cytosol] + H+ [cytosol] + Trehalose [cytosol] | several | - | PP_2260 and PP_2263 | -
R_TREpts: Trehalose transport via PEP:Pyr PTS | Phosphoenolpyruvate [cytosol] + Trehalose [extracellular space] -> Pyruvate [cytosol] + Alpha,alpha'-Trehalose 6-phosphate [cytosol] | several | 2.7.1.69 | PP_0948 or PP_5145 | -
R_TRPt2r: L tryptophan reversible transport via proton symport | H+ [extracellular space] + L-Tryptophan [extracellular space] <-> H+ [cytosol] + L-Tryptophan [cytosol] | several | - | PP_0927 | -
R_TSULabc: Thiosulfate transport via ABC system | ATP [cytosol] + H2O [cytosol] + Thiosulfate [extracellular space] -> ADP [cytosol] + Phosphate [cytosol] + H+ [cytosol] + Thiosulfate [cytosol] | several | 3.6.3.25 | PP_0241 or PP_1407 or PP_5137 or (PP_1723 and PP_5137) or (PP_1723 and PP_4305 and PP_5137) | -
R_TTDCAt2: Tetradecanoate transport via proton symport | H+ [extracellular space] + Tetradecanoate (n-C14:0) [extracellular space] -> H+ [cytosol] + Tetradecanoate (n-C14:0) [cytosol] | several | - | PP_1689 | -
R_TTDCAt2pp: Tetradecanoate transport via proton symport | H+ [periplasm] + Tetradecanoate (n-C14:0) [periplasm] -> H+ [cytosol] + Tetradecanoate (n-C14:0) [cytosol] | several | - | PP_3136 | -
R_TYRt2r: L tyrosine reversible transport via proton symport | H+ [extracellular space] + L-Tyrosine [extracellular space] <-> H+ [cytosol] + L-Tyrosine [cytosol] | several | - | PP_0927 | -
R_URAt2: Uracil transport in via proton symport | H+ [extracellular space] + Uracil [extracellular space] -> H+ [cytosol] + Uracil [cytosol] | several | - | PP_4035 or PP_4309 | -
R_URATEt_1: Urate permease | H+ [extracellular space] + Urate [extracellular space] <-> H+ [cytosol] + Urate [cytosol] | several | - | PP_4290 | -
R_VALabc: L-valine transport via ABC system | ATP [cytosol] + H2O [cytosol] + L-Valine [extracellular space] -> ADP [cytosol] + Phosphate [cytosol] + H+ [cytosol] + L-Valine [cytosol] | several | - | (PP_0618 and PP_2748) or (PP_0615 and PP_0618 and PP_0619 and PP_2767 and PP_2769) | -
R_VALt2r: L valine reversible transport via proton symport | H+ [extracellular space] + L-Valine [extracellular space] <-> H+ [cytosol] + L-Valine [cytosol] | several | - | PP_2385 or PP_4184 | -
R_XANt2: Xanthine transport in via proton symport | H+ [extracellular space] + Xanthine [extracellular space] -> H+ [cytosol] + Xanthine [cytosol] | several | - | PP_3992 or PP_4290 | -
R_XYLabc: D-xylose transport via ABC system | ATP [cytosol] + H2O [cytosol] + D-Xylose [extracellular space] -> ADP [cytosol] + Phosphate [cytosol] + H+ [cytosol] + D-Xylose [cytosol] | several | - | PP_3078 or (PP_2260 and PP_2263) | -
R_ACTNabc: Acetoin transport via ABC system | ATP [cytosol] + H2O [cytosol] + R Acetoin [extracellular space] -> ADP [cytosol] + Phosphate [cytosol] + H+ [cytosol] + R Acetoin [cytosol] | several | - | PP_2154 and PP_2317 and PP_5669 | -
R_ACTNabc1: Acetoin efflux  via ABC system | ATP [cytosol] + H2O [cytosol] + R Acetoin [cytosol] -> ADP [cytosol] + Phosphate [cytosol] + H+ [cytosol] + R Acetoin [extracellular space] | several | - | PP_2154 and PP_2317 and PP_5669 | -
R_RIBabc: D-ribose transport via ABC system | ATP [cytosol] + H2O [cytosol] + D-Ribose [extracellular space] -> ADP [cytosol] + Phosphate [cytosol] + H+ [cytosol] + D-Ribose [cytosol] | several | 3.6.3.17 | PP_2759 or PP_2761 or (PP_2260 and PP_2263) or (PP_2372 and PP_5207) or (PP_2757 and PP_2759) or (PP_2757 and PP_2759 and PP_2760) | -
R_RIBabc1: D ribose transport out via ABC system | ATP [cytosol] + H2O [cytosol] + D-Ribose [cytosol] -> ADP [cytosol] + Phosphate [cytosol] + H+ [cytosol] + D-Ribose [extracellular space] | several | - | PP_2757 and PP_2759 and PP_2760 | -
R_ZN2t4: Zinc transport out via antiport | H+ [extracellular space] + Potassium [extracellular space] + Zinc [cytosol] -> H+ [cytosol] + Potassium [cytosol] + Zinc [extracellular space] | several | - | PP_0026 | -
R_ZNabc: Zinc transport via ABC system | ATP [cytosol] + H2O [cytosol] + Zinc [extracellular space] -> ADP [cytosol] + Phosphate [cytosol] + H+ [cytosol] + Zinc [cytosol] | several | 3.6.3.5 | PP_2131 or PP_2936 or PP_3801 | -

Genes: PP_0948, PP_5145, PP_2154, PP_2317, PP_5669, PP_3641, PP_0927, PP_0618, PP_2748, PP_0615, PP_0619, PP_2767, PP_2769, PP_5022, PP_0137, PP_4407, PP_3635, PP_3637, PP_0041, PP_0026, PP_3078, PP_4146, PP_1843, PP_2556, PP_4921, PP_0586, PP_0496, PP_4840, PP_3136, PP_3076, PP_4148, PP_0544, PP_2595, PP_2596, PP_1078, PP_4881, PP_4882, PP_2416, PP_2417, PP_4687, PP_0180, PP_4171, PP_0793, PP_0795, PP_0950, PP_2056, PP_1710, PP_2040, PP_3600, PP_2604, PP_2260, PP_2263, PP_4748, PP_4427, PP_4751, PP_4749, PP_5023, PP_5131, PP_0616, PP_3486, PP_1297, PP_1298, PP_1299, PP_1300, PP_0958, PP_1741, PP_3559, PP_3628, PP_5374, PP_2261, PP_2548, PP_1689, PP_1903, PP_0588, PP_4425, PP_0660, PP_3727, PP_3176, PP_2385, PP_4184, PP_4160, PP_4161, PP_4304, PP_2367, PP_3652, PP_2262, PP_4147, PP_3735, PP_0112, PP_0114, PP_0113, PP_2085, PP_4471, PP_2936, PP_3087, PP_0241, PP_3829, PP_3828, PP_3556, PP_3958, PP_0220, PP_3221, PP_4102, PP_2092, PP_2163, PP_3818, PP_0145, PP_5137, PP_1722, PP_5135, PP_5181, PP_1482, PP_1483, PP_1484, PP_1486, PP_3570, PP_2759, PP_2761, PP_2372, PP_5207, PP_2757, PP_2760, PP_4149, PP_1094, PP_1095, PP_1096, PP_1458, PP_2979, PP_4112, PP_1407, PP_1723, PP_0785, PP_4305, PP_0209, PP_4035, PP_4309, PP_4290, PP_3992, PP_2131, PP_3801